Alanine, aspartate and glutamate metabolism in an organism or community that the file does not name
Subsystem of 511145.12.PATRIC.KEGGprot.bhi (csbl/cdifficile_diet_interactions), a genome-scale metabolic model of an organism or community that the file does not name. It holds 22 reactions and 40 genes.
The model file names no subsystems; reactions are grouped by the subsystem or pathway that their identifiers have in BiGG, VMH, KEGG or MetaCyc, so a group may be only a fragment of its pathway.
Gene identifiers with a prefix, such as eco:b0219, appear to be sequence matches in KEGG and can belong to other species.

1. 2-Oxosuccinamate amidohydrolase, EC 3.5.1.-, 3.5.1.3
   2-Oxosuccinamate + H2O ⇌ NH3 + Oxaloacetate  (cytosol)
   Genes: eco:b0219 or cthm:CFE_0449 or hgn:E6W36_08880 or gsr:GS3922_11670

2. 2-Oxoglutaramate amidohydrolase, EC 3.5.1.-, 3.5.1.111, 3.5.1.3
   2-Oxoglutaramate + H2O ⇌ NH3 + 2-Oxoglutarate  (cytosol)
   Genes: eco:b0219 or cthm:CFE_0449 or hgn:E6W36_08880 or gsr:GS3922_11670

3. GOGAT, EC 1.4.1.13
   NADP + 2 L-Glutamate ⇌ NADPH + 2-Oxoglutarate + L-Glutamine + H+  (cytosol)
   Genes: eco:b3213 or lri:NCTC12151_02901 or rox:BV494_19180 or rev:HUE57_11660 or ecj:JW3179

4. Glutamate Dehydrogenase 2, EC 1.4.1.3, 1.4.1.4
   H2O + NADP + L-Glutamate ⇌ NH3 + NADPH + 2-Oxoglutarate + H+  (cytosol)
   Genes: eco:b3213 or lri:NCTC12151_02901 or rox:BV494_19180 or eco:b1761 or rev:HUE57_11660 or ecj:JW3179

5. Gaba Transaminase, EC 2.6.1.19
   GABA + 2-Oxoglutarate ⇌ 4-Oxobutanoate + L-Glutamate  (cytosol)
   Genes: eco:b2662 or eco:b1302

6. Glutamate-Ammonia Ligase, EC 6.3.1.2
   ATP + NH3 + L-Glutamate → ADP + Phosphate + L-Glutamine + H+  (cytosol)
   Genes: eco:b3870

7. GLUN, EC 3.5.1.2, 3.5.1.38, 6.3.5.4
   H2O + L-Glutamine → NH3 + L-Glutamate  (cytosol)
   Genes: eco:b0033 or fto:X557_09730 or eco:b0032 or hht:F506_08165 or haxi:HAALTHF_04080n or eco:b0485 or elp:P12B_c1553

8. ALT, EC 2.6.1.2
   2-Oxoglutarate + L-Alanine ⇌ Pyruvate + L-Glutamate  (cytosol)
   Genes: lhk:LHK_02491 or eco:b2290

9. L-Alanine:NAD+ oxidoreductase (deaminating), EC 1.4.1.1
   H2O + NAD + L-Alanine ⇌ NADH + NH3 + Pyruvate + H+  (cytosol)
   Genes: tfa:BW733_09705

10. (S)-1-Pyrroline-5-Carboxylate:Nadp+ Oxidoreductase, EC 1.5.1.12
   2 H2O + NADP + 1-Pyrroline-5-carboxylate ⇌ NADPH + L-Glutamate + H+  (cytosol)
   Genes: eco:b1014

11. 1-Pyrroline-5-Carboxylate Dehydrogenase, EC 1.5.1.12
   2 H2O + NAD + 1-Pyrroline-5-carboxylate ⇌ NADH + L-Glutamate + H+  (cytosol)
   Genes: eco:b1014

12. Glucosamine--Fructose-6-Phosphate Aminotransferase (Isomerizing), EC 2.6.1.16
   L-Glutamine + D-fructose-6-phosphate ⇌ L-Glutamate + D-Glucosamine phosphate  (cytosol)
   Genes: lfu:HR49_19875 or eco:b3729

13. AS, EC 6.3.5.4
   H2O + ATP + L-Aspartate + L-Glutamine → PPi + AMP + L-Glutamate + 2 H+ + L-Asparagine  (cytosol)
   Genes: eco:b0674

14. ASNN, EC 3.5.1.1, 3.5.1.38
   L-Asparagine + H2O → NH3 + L-Aspartate  (cytosol)
   Genes: eco:b2957 or eco:b1767 or frc:KX01_641 or hht:F506_08165 or oan:Oant_0630

15. L-ASPARTATE-OXIDASE-RXN, EC 1.4.3.16, 1.4.3.2
   H2O + O2 + L-Aspartate → Oxaloacetate + NH3 + H2O2  (cytosol)
   Genes: eco:b2574

16. L-Aspartate ammonia-lyase, EC 3.5.1.38, 4.3.1.1
   L-Aspartate ⇌ NH3 + Fumarate  (cytosol)
   Genes: eco:b4139 or cko:CKO_03696

17. 2-(Nomega-L-arginino)succinate arginine-lyase (fumarate-forming), EC 4.3.2.1
   L-Argininosuccinate ⇌ L-Arginine + Fumarate  (cytosol)
   Genes: eco:b3960

18. L-Aspartate:ammonia ligase (AMP-forming), EC 6.3.1.1, 6.3.5.4
   ATP + NH3 + L-Aspartate → PPi + AMP + 2 H+ + L-Asparagine  (cytosol)
   Genes: eco:b3744

19. Aspartate Racemase, EC 5.1.1.13
   L-Aspartate ⇌ D-Aspartate  (cytosol)
   Genes: hpar:AL518_18210

20. ARGSS, EC 6.3.4.5
   ATP + L-Aspartate + Citrulline → PPi + AMP + 2 H+ + L-Argininosuccinate  (cytosol)
   Genes: eco:b3172

21. Succinate-Semialdehyde Dehydrogenase (Nad(P)+), EC 1.2.1.16, 1.2.1.79
   H2O + NADP + 4-Oxobutanoate ⇌ NADPH + Succinate + 2 H+  (cytosol)
   Genes: eco:b2661 or eco:b1525

22. Succinate-semialdehyde dehydrogenase, EC 1.2.1.16, 1.2.1.24
   H2O + NAD + 4-Oxobutanoate ⇌ NADH + Succinate + 2 H+  (cytosol)
   Genes: eco:b2661 or eco:b1525